Cardiolipin Biosynthesis CL(8:0/11:0/15:0/a-17:0) (SMP0226658)

Organism: Homo sapiens
Category: Metabolite Pathway / Metabolic

Description:
Cardiolipin (CL) is an important component of the inner mitochondrial membrane where it constitutes about 20% of the total lipid composition. It is essential for the optimal function of numerous enzymes that are involved in mitochondrial energy metabolism (Wikipedia). Cardiolipin biosynthesis occurs mainly in the mitochondria, but there also exists an alternative synthesis route for CDP-diacylglycerol that takes place in the endoplasmic reticulum. This second route may supplement this pathway. All membrane-localized enzymes are coloured dark green in the image. First, dihydroxyacetone phosphate (or glycerone phosphate) from glycolysis is used by the cytosolic enzyme glycerol-3-phosphate dehydrogenase [NAD(+)] to synthesize sn-glycerol 3-phosphate. Second, the mitochondrial outer membrane enzyme glycerol-3-phosphate acyltransferase esterifies an acyl-group to the sn-1 position of sn-glycerol 3-phosphate to form 1-acyl-sn-glycerol 3-phosphate (lysophosphatidic acid or LPA). Third, the enzyme 1-acyl-sn-glycerol-3-phosphate acyltransferase converts LPA into phosphatidic acid (PA or 1,2-diacyl-sn-glycerol 3-phosphate) by esterifying an acyl-group to the sn-2 position of the glycerol backbone. PA is then transferred to the inner mitochondrial membrane to continue cardiolipin synthesis. Fourth, magnesium-dependent phosphatidate cytidylyltransferase catalyzes the conversion of PA into CDP-diacylglycerol. Fifth, CDP-diacylglycerol--glycerol-3-phosphate 3-phosphatidyltransferase synthesizes phosphatidylglycerophosphate (PGP). Sixth, phosphatidylglycerophosphatase and protein-tyrosine phosphatase dephosphorylates PGP to form phosphatidylglycerol (PG). Last, cardiolipin synthase catalyzes the synthesis of cardiolipin by transferring a phosphatidyl group from a second CDP-diacylglycerol to PG. It requires a divalent metal cation cofactor.

Reactions among these elements:
1. Dihydroxyacetone phosphate + NADH => Glycerol 3-phosphate + NAD; enzyme: Glycerol-3-phosphate dehydrogenase [NAD(+)], cytoplasmic (GPD1)
2. Octanoyl-CoA + Glycerol 3-phosphate => Coenzyme A + LysoPA(8:0/0:0); enzyme: Glycerol-3-phosphate acyltransferase (GPAM)

Proteins:
Glycerol-3-phosphate dehydrogenase [NAD(+)], cytoplasmic (GPD1, P21695); 1-Acyl-sn-glycerol-3-phosphate acyltransferase epsilon (AGPAT5, Q9NUQ2); Phosphatidate cytidylyltransferase 2 (CDS2, O95674); CDP-diacylglycerol--glycerol-3-phosphate 3-phosphatidyltransferase, mitochondrial (PGS1, Q32NB8); Phosphatidylglycerophosphatase and protein-tyrosine phosphatase 1 (PTPMT1, Q8WUK0); Cardiolipin synthase (CRLS1, Q9UJA2); Glycerol-3-phosphate acyltransferase

Genes in the diagram:
GPAM

Metabolites:
Coenzyme A; Cytidine monophosphate; Cytidine triphosphate; Dihydroxyacetone phosphate; Glycerol 3-phosphate; Hydrogen Ion; LysoPA(8:0/0:0); NAD; NADH; Octanoyl-CoA; PG(16:0/16:0); Phosphate; Pyrophosphate; Undecanoyl-CoA; Water

References:
PMID 16678169, PMID 21173190, PMID 22409430, PMID 16460752, PMID 24549054, PMID 7772607, PMID 14702039, PMID 17974005